AGORA2 Cutibacterium acnes C1: Reactions with no subsystem
Organism: Cutibacterium acnes C1
23 reactions and 56 genes.

- ADP [cytosol] + 4 H+ [extracellular space] + phosphate [cytosol] -> ATP [cytosol] + H2O [cytosol] + 3 H+ [cytosol]. ATP synthase (four protons for one ATP) (EC 3.6.3.14), encoded by (WP_002516827.1 or PAC1_RS06390) and PAC1_RS06400 and unknown gene and PAC1_RS06430 and PAC1_RS06395 and unknown gene and PAC1_RS06410 and PAC1_RS06405 and unknown gene. MetaNetX MNXR81785.
- 2 Ferrocytochrome C + 2 H+ + 0.5 O2 -> 2 Ferricytochrome c + H2O in the cytosol. cytochrome-c oxidase (2 protons) (EC 1.9.3.1), encoded by PAC1_RS03590 or PAC1_RS03595 or PAC1_RS03655. MetaNetX MNXR68605.
- 2 Ferrocytochrome C [cytosol] + 6 H+ [cytosol] + 0.5 O2 [cytosol] -> 2 Ferricytochrome c [cytosol] + H2O [cytosol] + 4 H+ [extracellular space]. cytochrome-c oxidase (H+/e- = 2) (EC 1.9.3.1), encoded by PAC1_RS03595 and PAC1_RS03590 and PAC1_RS03655 and unknown gene. MetaNetX MNXR80471.
- 2 H+ [cytosol] + 0.5 O2 [cytosol] + Ubiquinol-8 [cytosol] -> H2O [cytosol] + 2 H+ [extracellular space] + Ubiquinone-8 [cytosol]. cytochrome oxidase bd (ubiquinol-8: 2 protons) (EC 1.10.3.14), encoded by 1234380.3.198.peg or 1234380.3.199_17.peg. MetaNetX MNXR55178.
- 2 Fe2+ + H+ + NAD+ <-> 2 Fe3+ + NADH in the cytosol. Fe2 NAD oxidoreductase, encoded by PAC1_RS10730. MetaNetX MNXR7459.
- 0.0079397 10-Formyltetrahydrofolate + 0.0079397 2-Demethylmenaquinone 8 + 0.0079397 5-Methyltetrahydrofolate + 0.0079397 acyl carrier protein + 0.0018061 Peptidoglycan polymer (n subunits) + 0.0079397 Adenosylcobalamin + 0.0018061 Anteisoheptadecanoyllipoteichoic acid (n=24), linked, unsubstituted + 0.0018061 Anteisoheptadecanoyllipoteichoic acid (n=24), linked, N-acetyl-D-glucosamine + 0.0018061 Anteisoheptadecanoyllipoteichoic acid (n=24), linked, D-alanine substituted + 0.0018061 Anteisoheptadecanoyllipoteichoic acid (n=24), linked, glucose substituted + 0.26756 L-alanine + 0.0079397 S-Adenosyl-L-methionine + 0.1934 L-arginine + 0.14833 L-asparagine + 0.14833 L-aspartate + 41.2914 ATP + 0.0079397 calcium(2+) + 0.0079397 Chloride + 0.0085871 cardiolipin (tetraoctadecanoyl, n-C18:0) + 0.0085871 cardiolipin (14-methyl-hexadecanoyl, anteiso-C17) + 0.0085871 cardiolipin (15-methyl-hexadecanoyl, iso-C17) + 0.0079397 CoA + 0.0079397 Co2+ + 0.026124 CTP + 0.0079397 Cu2+ + 0.056954 L-cysteine + 0.010721 dATP + 0.016149 dCTP + 0.016149 dGTP + DNA replication + 0.010721 dTTP + 0.0079397 FAD + 0.0079397 Fe2+ + 0.0079397 Fe3+ + 0.261 L-glutamine + 0.261 L-glutamate + 0.40933 Glycine + 0.0018061 glycerol teichoic acid (n=45), linked, unsubstituted + 0.0018061 glycerol teichoic acid (n=45), linked, D-ala substituted + 0.0018061 glycerol teichoic acid (n=45), linked, glucose substituted + 0.0079397 Reduced glutathione + 0.042403 GTP + 41.257 H+ + 0.081948 L-histidine + 0.0018061 Isoheptadecanoyllipoteichoic acid (n=24), linked, unsubstituted + 0.0018061 Isoheptadecanoyllipoteichoic acid (n=24), linked, N-acetyl-D-glucosamine + 0.0018061 Isoheptadecanoyllipoteichoic acid (n=24), linked, D-alanine substituted + 0.0018061 Isoheptadecanoyllipoteichoic acid (n=24), linked, glucose substituted + 0.27043 L-isoleucine + 0.0079397 potassium + 0.34746 L-leucine + 0.3237 L-lysine + 0.1135 L-methionine + 0.0079397 magnesium + 0.0079397 Mn2+ + 0.0079397 Menaquinone 8 + 0.0079397 NAD+ + 0.0079397 NADP+ + 0.0085871 phosphatidylethanolamine (dioctadecanoyl, n-C18:0) + 0.0085871 Phosphatidylethanolamine (14-methyl-hexadecanoyl, anteiso-C17) + 0.0085871 Phosphatidylethanolamine (15-methyl-hexadecanoyl, iso-C17) + 0.0085871 Phosphatidylglycerol (dioctadecanoyl, n-C18:0) + 0.0085871 Phosphatidylglycerol (14-methyl-hexadecanoyl, anteiso-C17) + 0.0085871 Phosphatidylglycerol (15-methyl-hexadecanoyl, iso-C17) + 0.17619 L-phenylalanine + 0.0079397 Protoheme + 0.16103 L-proline + Protein biosynthesis + 0.0079397 Putrescine + 0.0079397 Pyridoxal 5-phosphate + 0.0079397 Ubiquinone-8 + 0.0079397 Riboflavin + RNA transcription + 0.21675 L-serine + 0.0079397 Siroheme + 0.0079397 sulfate + 0.0079397 Spermidine + 0.0018061 Stearoyllipoteichoic acid (n=24), linked, unsubstituted + 0.0018061 Stearoyllipoteichoic acid (n=24), linked, N-acetyl-D-glucosamine + 0.0018061 Stearoyllipoteichoic acid (n=24), linked, D-alanine substituted + 0.0018061 Stearoyllipoteichoic acid (n=24), linked, glucose substituted + 0.0018061 minor teichoic acid (acetylgalactosamine glucose phosphate, n=30) + 0.0079397 5,6,7,8-Tetrahydrofolate + 0.0079397 Thiamine diphosphate + 0.18684 L-threonine + 0.054496 L-tryptophan + 0.11104 L-tyrosine + 0.0018061 Undecaprenyl diphosphate + 0.001806 UDP-D-glucuronate + 0.028225 UTP + 0.30772 L-valine + 0.0079397 Zinc -> 0.0072242 Peptidoglycan polymer (n-1 subunits) + 41.257 ADP + 0.0079397 apoprotein + Produced biomass + 0.0079397 Cobinamide + 0.0079397 5,6-Dimethylbenzimidazole + 45.354 H2O + 41.2491 phosphate + 0.18489 Diphosphate in the cytosol. bio1, no gene assigned.
- H+ + NADH + Riboflavin -> NAD+ + Reduced riboflavin in the cytosol. flavin reductase (NAD) (EC 1.5.1.36, 1.5.1.41), encoded by PAC1_RS08855. MetaNetX MNXR82867.
- Hydrogen [cytosol] + 2 H+ [cytosol] + Ubiquinone-8 [cytosol] -> 2 H+ [extracellular space] + Ubiquinol-8 [cytosol]. hydrogenase (ubiquinone-8: 2 protons) (EC 1.12.99.6), encoded by unknown gene and PAC1_RS00940 and unknown genes. MetaNetX MNXR69266.
- H+ + NADH + Ubiquinone-8 -> NAD+ + Ubiquinol-8 in the cytosol. NADH dehydrogenase (ubiquinone-8 ) (EC 1.6.5.3), encoded by WP_002517111.1 or WP_002516021.1 or WP_002516075.1 or WP_002516088.1 or PAC1_RS00825 or WP_002515932.1. MetaNetX MNXR83430.
- 4.5 H+ [cytosol] + NADH [cytosol] + Ubiquinone-8 [cytosol] -> 3.5 H+ [extracellular space] + NAD+ [cytosol] + Ubiquinol-8 [cytosol]. NADH dehydrogenase (ubiquinone-8 & 3.5 protons) (EC 1.6.5.3), encoded by PAC1_RS09755 and PAC1_RS09760 and (PAC1_RS09745 or PAC1_RS09610) and (PAC1_RS09620 or PAC1_RS09780) and (PAC1_RS01465 or PAC1_RS09770) and PAC1_RS09765 and PAC1_RS09740 and (PAC1_RS09775 or PAC1_RS09615) and PAC1_RS09730 and PAC1_RS09750 and PAC1_RS09725 and PAC1_RS09735 and PAC1_RS09720 and PAC1_RS09785. MetaNetX MNXR83431.
- 2 H+ [cytosol] + Nitrate [cytosol] + Ubiquinol-8 [cytosol] -> H2O [cytosol] + 2 H+ [extracellular space] + Nitrite [cytosol] + Ubiquinone-8 [cytosol]. Nitrate reductase (Ubiquinol-8) (EC 1.7.99.4), encoded by 1234380.3.541_3.peg or 1234380.3.542_4.peg or 1234380.3.543_2.peg or 1234380.3.544_1.peg. MetaNetX MNXR55771.
- Glycerol 3-phosphate + Chinone <-> Dihydroxyacetone phosphate + Hydroquinone in the cytosol. sn-glycerol 3-phosphate:quinone oxidoreductase, encoded by WP_002516474.1.
- 4 H+ [cytosol] + Menaquinol 8 [cytosol] + 0.5 O2 [cytosol] -> H2O [cytosol] + 4 H+ [extracellular space] + Menaquinone 8 [cytosol]. Cytochrome oxidase, proton pump (Menaquinol) (EC 1.10.3.12), encoded by 1234380.3.757_5.peg or 1234380.3.758_6.peg or 1234380.3.759_8.peg or 1234380.3.770_7.peg.
- H+ + Menaquinone 8 + NADH -> Menaquinol 8 + NAD+ in the cytosol. NADH dehydrogenase (menaquinone-8 & 0 protons) (EC 1.6.5.3), encoded by WP_002517111.1 or WP_002516021.1 or WP_002516075.1 or WP_002516088.1 or WP_002515932.1 or PAC1_RS00825. MetaNetX MNXR83428.
- 2 H+ [cytosol] + Menaquinol 8 [cytosol] + 0.5 O2 [cytosol] -> H2O [cytosol] + 2 H+ [extracellular space] + Menaquinone 8 [cytosol]. cytochrome oxidase bd (menaquinol-8: 2 protons) (EC 1.10.3.12), encoded by 1234380.3.198.peg or 1234380.3.199_17.peg. MetaNetX MNXR68616.
- Dimethyl sulfoxide + Menaquinol 8 -> Dimethyl sulfide + H2O + Menaquinone 8 in the cytosol. Dimethyl sulfoxide reductase (Menaquinol 8) (EC 1.8.5.3), encoded by PAC1_RS02630 and (PAC1_RS12220 or PAC1_RS12225) and PAC1_RS02635. MetaNetX MNXR26703.
- Dimethyl sulfoxide [extracellular space] + Menaquinol 8 [cytosol] -> Dimethyl sulfide [extracellular space] + H2O [extracellular space] + Menaquinone 8 [cytosol]. Dimethyl sulfoxide reductase (Menaquinol), encoded by 1234380.3.551_18.peg or 1234380.3.552_17.peg or 1234380.3.553_13.peg or 1234380.3.554_13.peg.
- 2 H+ [cytosol] + Menaquinol 8 [cytosol] + Nitrate [cytosol] -> H2O [cytosol] + 2 H+ [extracellular space] + Menaquinone 8 [cytosol] + Nitrite [cytosol]. Nitrate reductase (Menaquinol-8) (EC 1.7.99.4), encoded by 1234380.3.541_3.peg or 1234380.3.542_4.peg or 1234380.3.543_2.peg or 1234380.3.544_1.peg. MetaNetX MNXR69545.
- H+ + Menaquinol 8 + Trimethylamine N-oxide -> H2O + Menaquinone 8 + trimethylamine in the cytosol. Trimethylamine N-oxide reductase (menaquinol 8) (EC 1.6.6.9), encoded by PAC1_RS02630 and PAC1_RS02635 and (PAC1_RS12225 or PAC1_RS12220). MetaNetX MNXR26708.
- 2-Demethylmenaquinol 8 + Dimethyl sulfoxide -> 2-Demethylmenaquinone 8 + Dimethyl sulfide + H2O in the cytosol. Dimethyl sulfoxide reductase (Demethylmenaquinol 8) (EC 1.8.5.3), encoded by PAC1_RS02635 and (PAC1_RS12220 or PAC1_RS12225) and PAC1_RS02630. MetaNetX MNXR26772.
- 2-Demethylmenaquinone 8 + H+ + NADH -> 2-Demethylmenaquinol 8 + NAD+ in the cytosol. NADH dehydrogenase (demethylmenaquinone-8 & 0 protons) (EC 1.6.5.3), encoded by WP_002516088.1 or WP_002515932.1 or PAC1_RS00825 or WP_002516075.1 or WP_002516021.1 or WP_002517111.1. MetaNetX MNXR26765.
- 2-Demethylmenaquinol 8 [cytosol] + Dimethyl sulfoxide [extracellular space] -> 2-Demethylmenaquinone 8 [cytosol] + Dimethyl sulfide [extracellular space] + H2O [extracellular space]. Dimethyl sulfoxide reductase (2-demethylmenaquinone), encoded by 1234380.3.551_18.peg or 1234380.3.552_17.peg or 1234380.3.553_13.peg or 1234380.3.554_13.peg.
- 2-Demethylmenaquinol 8 + H+ + Trimethylamine N-oxide -> 2-Demethylmenaquinone 8 + H2O + trimethylamine in the cytosol. Trimethylamine N-oxide reductase (demethylmenaquinol 8) (EC 1.6.6.9), encoded by (PAC1_RS12220 or PAC1_RS12225) and PAC1_RS02635 and PAC1_RS02630. MetaNetX MNXR26771.

Genes: WP_002516827.1, PAC1_RS06390, PAC1_RS06400, PAC1_RS06430, PAC1_RS06395, PAC1_RS06410, PAC1_RS06405, PAC1_RS03590, PAC1_RS03595, PAC1_RS03655, 1234380.3.757_5.peg, 1234380.3.758_6.peg, 1234380.3.759_8.peg, 1234380.3.770_7.peg, 1234380.3.198.peg, 1234380.3.199_17.peg, PAC1_RS02630, PAC1_RS12220, PAC1_RS12225, PAC1_RS02635, 1234380.3.551_18.peg, 1234380.3.552_17.peg, 1234380.3.553_13.peg, 1234380.3.554_13.peg, PAC1_RS10730, PAC1_RS08855, PAC1_RS00940, WP_002517111.1, WP_002516021.1, WP_002516075.1, WP_002516088.1, WP_002515932.1, PAC1_RS00825, PAC1_RS09755, PAC1_RS09760, PAC1_RS09745, PAC1_RS09610, PAC1_RS09620, PAC1_RS09780, PAC1_RS01465, PAC1_RS09770, PAC1_RS09765, PAC1_RS09740, PAC1_RS09775, PAC1_RS09615, PAC1_RS09730, PAC1_RS09750, PAC1_RS09725, PAC1_RS09735, PAC1_RS09720, PAC1_RS09785, 1234380.3.541_3.peg, 1234380.3.542_4.peg, 1234380.3.543_2.peg, 1234380.3.544_1.peg, WP_002516474.1